One subsystem of AGORA2 Staphylococcus epidermidis VCU118, a genome-scale metabolic model of Staphylococcus epidermidis VCU118, version 2.01: 13 reactions and 21 genes.

reaction | equation | compartment | EC | gene rule | PMID
Acetyl Coenzyme A C-Acetyltransferase | 2 Acetyl-CoA <=> Acetoacetyl-CoA + CoA | cytosol | 2.3.1.9 | (SEVCU118_RS04320 or SEVCU118_RS07465) or (WP_002486826.1 or SEVCU118_RS04320 or SEVCU118_RS07465 or WP_002458622.1) | -
anthranilate synthase | chorismate + L-glutamine => anthranilate + L-glutamate + H+ + Pyruvate | cytosol | 4.1.3.27 | 904336.3.1688_2.peg or 904336.3.1689_1.peg | -
anthranilate phosphoribosyltransferase | anthranilate + 5-Phospho-alpha-D-ribose 1-diphosphate => Diphosphate + N-(5-Phospho-D-ribosyl)anthranilate | cytosol | 2.4.2.18 | 904336.3.1687_5.peg | -
phosphoribosylanthranilate isomerase | N-(5-Phospho-D-ribosyl)anthranilate <=> 1-(2-Carboxyphenylamino)-1-deoxy-D-ribulose 5-phosphate | cytosol | 5.3.1.24 | 904336.3.1685_6.peg | -
indole-3-glycerol-phosphate synthase | 1-(2-Carboxyphenylamino)-1-deoxy-D-ribulose 5-phosphate + H+ => C-(3-Indolyl)-glycerol 3-phosphate + CO2 + H2O | cytosol | 4.1.1.48 | 904336.3.1686_9.peg | -
tryptophan synthase (indoleglycerol phosphate) | C-(3-Indolyl)-glycerol 3-phosphate + L-serine => Glyceraldehyde 3-phosphate + H2O + L-tryptophan | cytosol | 4.2.1.20 | 904336.3.1683_10.peg or 904336.3.1684_11.peg | -
(1S,2R)-1-C-(indol-3-yl)glycerol 3-phosphate | C-(3-Indolyl)-glycerol 3-phosphate <=> Glyceraldehyde 3-phosphate + Indole | cytosol | 4.2.1.20 | (SEVCU118_RS03560 and SEVCU118_RS03555) or SEVCU118_RS01470 | -
tryptophan synthase (indole) | Indole + L-serine => H2O + L-tryptophan | cytosol | 4.2.1.122, 4.2.1.20 | (SEVCU118_RS03560 and SEVCU118_RS03555) or SEVCU118_RS01470 | -
anthranilate synthase 2 | chorismate + Ammonium => anthranilate + H2O + H+ + Pyruvate | cytosol | 4.1.3.27 | SEVCU118_RS03535 and SEVCU118_RS03530 | -
5-(2-Formylethyl)-4,6-dihydroxypicolinate: NADP+ Oxidoreductase | 5-(beta-Formylethyl)-4,6-dihydroxypicolinate + H2O + NADP+ <=> 5-(beta-Carboxyethyl)-4,6-dihydroxypicolinate + 2 H+ + NADPH | cytosol | - | SEVCU118_RS06355 or WP_002487000.1 | -
5-(2-Formylethyl)-4,6-dihydroxypicolinate: NAD+ Oxidoreductase | 5-(beta-Formylethyl)-4,6-dihydroxypicolinate + H2O + NAD+ <=> 5-(beta-Carboxyethyl)-4,6-dihydroxypicolinate + 2 H+ + NADH | cytosol | - | WP_002487000.1 or SEVCU118_RS06355 | -
Catalase | 2 3-hydroxyanthranilate + 4 O2 => Cinnavalininate + 2 Hydrogen peroxide + 4 H+ + 2 superoxide | cytosol | 1.11.1.6 | WP_002475746.1 or SEVCU118_RS03380 | -
Picolinic Acid Decarboxylase | cis,cis-2-amino-3-(3-oxoprop-1-enyl)but-2-enedioate + H+ => 2-aminomuconate 6-semialdehyde(1-) + CO2 | cytosol | 4.1.1.45 | WP_002487557.1 | -

Subsystem: Tryptophan metabolism